phospholipid remodeling (phosphatidylethanolamine, yeast) in an organism or community that the file does not name
Subsystem of iHsaEC21_clean (MSBIDynamics/HMPV-Host-VBOF), a genome-scale metabolic model of an organism or community that the file does not name. It holds 3 reactions and 17 genes.
The model file names no subsystems; reactions are grouped by the subsystem or pathway that their identifiers have in BiGG, VMH, KEGG or MetaCyc, so a group may be only a fragment of its pathway.

- 1-(oleoyl)-sn-glycero-3-phosphoethanolamine + H2O <=> sn-glycero-3-phosphoethanolamine + octadecenoate (n-C18:1) + H+ in the CCO-CYTOSOL. RXN-15035 (EC 3.1.1.5), encoded by PLBD2 [HS14357] or PLB1 [HS08939] or LYPLA1 [HS04458] or PLA2G4A [HS04039] or PLA2G15 [HS02451] or PNPLA6 [HS00485] or LYPLA2 [HS00297] or PLBD1 [HS13017].
- 1-18:1-2-18:1-phosphatidylethanolamine + H2O <=> 1-(oleoyl)-sn-glycero-3-phosphoethanolamine + octadecenoate (n-C18:1) + H+ in the CCO-CYTOSOL. RXN-15067 (EC 3.1.1.4), encoded by HS17690 or HS17140 or HS13847 or OC90 [HS05614] or PLA2G2A [HS05099].
- 1-(oleoyl)-sn-glycero-3-phosphoethanolamine + oleoyl-CoA <=> 1-18:1-2-18:1-phosphatidylethanolamine + Coenzyme A in the CCO-CYTOSOL. RXN-15036 (EC 2.3.1.23), encoded by LPCAT4 [HS16664] or LPCAT3 [HS12746] or LPCAT1 [HS07906] or LPCAT2 [HS01567].

Genes: PLBD2, PLB1, LYPLA1, PLA2G4A, PLA2G15, PNPLA6, LYPLA2, PLBD1, HS17690, HS17140, HS13847, OC90, PLA2G2A, LPCAT4, LPCAT3, LPCAT1, LPCAT2